Pathway: Microbial metabolism in diverse environments - Leptogranulimonas caecicola
KEGG pathway lcal01120
Organism: Leptogranulimonas caecicola (Prokaryotes > Bacteria > Actinomycetota > Leptogranulimonas)
Derived from the reference map by orthology, which does not show that the pathway is active here.
Class: Pathway map

Pentose phosphate pathway, non-oxidative phase, fructose-6P => ribose-5P (module M00007, complete in this genome)
Step 1: D-Fructose 6-phosphate + D-Glyceraldehyde 3-phosphate <=> D-Erythrose 4-phosphate + D-Xylulose 5-phosphate (R01067, EC 2.2.1.1). Catalysed by transketolase: ATTO_00940, ATTO_00950.
Step 2: D-Erythrose 4-phosphate + D-Fructose 6-phosphate <=> Sedoheptulose 7-phosphate + D-Glyceraldehyde 3-phosphate. Sedoheptulose 7-phosphate + D-Glyceraldehyde 3-phosphate <=> D-Erythrose 4-phosphate + D-Fructose 6-phosphate (R08575, EC 2.2.1.2). Catalysed by transaldolase: tal (ATTO_00970).
Step 3: Sedoheptulose 7-phosphate + D-Glyceraldehyde 3-phosphate <=> D-Ribose 5-phosphate + D-Xylulose 5-phosphate (R01641, EC 2.2.1.1). Catalysed by transketolase: ATTO_00940, ATTO_00950.
Step 4: D-Xylulose 5-phosphate <=> D-Ribulose 5-phosphate. D-Ribulose 5-phosphate <=> D-Xylulose 5-phosphate (R01529, EC 5.1.3.1). Catalysed by ribulose-phosphate 3-epimerase: ATTO_01490, rpe (ATTO_07090).
Step 5: D-Ribulose 5-phosphate <=> D-Ribose 5-phosphate. D-Ribose 5-phosphate <=> D-Ribulose 5-phosphate (R01056, EC 5.3.1.6). Catalysed by ribose 5-phosphate isomerase B: ATTO_01910.

Phosphate acetyltransferase-acetate kinase pathway, acetyl-CoA => acetate (module M00579, complete in this genome)
Step 1: Acetyl-CoA <=> Acetyl phosphate. Acetyl-CoA + Orthophosphate <=> CoA + Acetyl phosphate (R00230, EC 2.3.1.8). Catalysed by phosphate acetyltransferase: eutD (ATTO_10630).
Step 2: Acetyl phosphate <=> Acetate. ATP + Acetate <=> ADP + Acetyl phosphate (R00315, EC 2.7.2.1). Catalysed by acetate kinase: ATTO_10720.

Reductive pentose phosphate cycle (Calvin cycle) (module M00165, partly present)
Step 1: CO2 + D-Ribulose 1,5-bisphosphate <=> 3-Phospho-D-glycerate. Reaction R00024. No gene is listed for this step.
Step 2: 3-Phospho-D-glycerate <=> 3-Phospho-D-glyceroyl phosphate. ATP + 3-Phospho-D-glycerate <=> ADP + 3-Phospho-D-glyceroyl phosphate (R01512, EC 2.7.2.3). Catalysed by phosphoglycerate kinase: pgk (ATTO_06580).
Step 3: 3-Phospho-D-glyceroyl phosphate <=> D-Glyceraldehyde 3-phosphate. D-Glyceraldehyde 3-phosphate + Orthophosphate + NAD+ <=> 3-Phospho-D-glyceroyl phosphate + NADH + H+ (R01061, EC 1.2.1.12). Catalysed by glyceraldehyde 3-phosphate dehydrogenase (phosphorylating): gapA (ATTO_06570).
Step 4: D-Glyceraldehyde 3-phosphate <=> Glycerone phosphate (R01015, EC 5.3.1.1). Catalysed by triosephosphate isomerase (TIM): tpiA (ATTO_06590).
Step 5: D-Glyceraldehyde 3-phosphate + Glycerone phosphate <=> D-Fructose 1,6-bisphosphate. D-Fructose 1,6-bisphosphate <=> Glycerone phosphate + D-Glyceraldehyde 3-phosphate (R01068, EC 4.1.2.13). Catalysed by fructose-bisphosphate aldolase, class II: ATTO_13640.
Step 6: D-Fructose 1,6-bisphosphate <=> D-Fructose 6-phosphate. D-Fructose 1,6-bisphosphate + H2O <=> D-Fructose 6-phosphate + Orthophosphate (R00762, EC 3.1.3.11). Catalysed by fructose-1,6-bisphosphatase III: fbp (ATTO_07540).
Step 7: D-Fructose 6-phosphate + D-Glyceraldehyde 3-phosphate <=> D-Erythrose 4-phosphate + D-Xylulose 5-phosphate. Reaction R01067 (ATTO_00940, ATTO_00950), as in step 1 of module M00007.
Step 8: D-Erythrose 4-phosphate + Glycerone phosphate <=> Sedoheptulose 1,7-bisphosphate. Sedoheptulose 1,7-bisphosphate <=> Glycerone phosphate + D-Erythrose 4-phosphate (R01829, EC 4.1.2.13). Catalysed by fructose-bisphosphate aldolase, class II: ATTO_13640.
Step 9: From the product of step 7: D-Erythrose 4-phosphate + D-Fructose 6-phosphate <=> Sedoheptulose 7-phosphate + D-Glyceraldehyde 3-phosphate. Reaction R08575 (tal), as in step 2 of module M00007.
Step 10: From the product of step 8: Sedoheptulose 1,7-bisphosphate <=> Sedoheptulose 7-phosphate. Reaction R01845. No gene is listed for this step.
Step 11: Sedoheptulose 7-phosphate + D-Glyceraldehyde 3-phosphate <=> D-Ribose 5-phosphate + D-Xylulose 5-phosphate. Reaction R01641 (ATTO_00940, ATTO_00950), as in step 3 of module M00007.
Step 12: D-Ribose 5-phosphate <=> D-Ribulose 5-phosphate. Reaction R01056 (ATTO_01910), as in step 5 of module M00007.
Step 13: From the product of step 11: D-Xylulose 5-phosphate <=> D-Ribulose 5-phosphate. Reaction R01529 (ATTO_01490, rpe), as in step 4 of module M00007.
Step 14: D-Ribulose 5-phosphate <=> D-Ribulose 1,5-bisphosphate. Reaction R01523. No gene is listed for this step.

Pentose phosphate pathway (Pentose phosphate cycle) (module M00004, partly present)
Step 1: beta-D-Glucose 6-phosphate <=> D-Glucono-1,5-lactone 6-phosphate. Reaction R02736 or R10907. No gene is listed for this step.
Step 2: D-Glucono-1,5-lactone 6-phosphate <=> 6-Phospho-D-gluconate. Reaction R02035. No gene is listed for this step.
Step 3: 6-Phospho-D-gluconate <=> D-Ribulose 5-phosphate. Reaction R01528 or R10221. No gene is listed for this step.
Step 4: D-Ribulose 5-phosphate <=> D-Xylulose 5-phosphate. Reaction R01529 (ATTO_01490, rpe), as in step 4 of module M00007.
Step 5: From the product of step 3: D-Ribulose 5-phosphate <=> D-Ribose 5-phosphate. Reaction R01056 (ATTO_01910), as in step 5 of module M00007.
Step 6: D-Ribose 5-phosphate + D-Xylulose 5-phosphate <=> Sedoheptulose 7-phosphate + D-Glyceraldehyde 3-phosphate. Reaction R01641 (ATTO_00940, ATTO_00950), as in step 3 of module M00007.
Step 7: Sedoheptulose 7-phosphate + D-Glyceraldehyde 3-phosphate <=> D-Erythrose 4-phosphate + D-Fructose 6-phosphate. Reaction R08575 (tal), as in step 2 of module M00007.
Step 8: D-Erythrose 4-phosphate + D-Xylulose 5-phosphate <=> D-Fructose 6-phosphate + D-Glyceraldehyde 3-phosphate. Reaction R01067 (ATTO_00940, ATTO_00950), as in step 1 of module M00007.
Step 9: D-Fructose 6-phosphate <=> alpha-D-Glucose 6-phosphate. alpha-D-Glucose 6-phosphate <=> D-Fructose 6-phosphate (R13199, EC 5.3.1.9). Catalysed by glucose-6-phosphate isomerase: pgi (ATTO_00770).
Step 10: alpha-D-Glucose 6-phosphate <=> beta-D-Glucose 6-phosphate (R02739, EC 5.3.1.9). Catalysed by glucose-6-phosphate isomerase: pgi.

Semi-phosphorylative Entner-Doudoroff pathway, gluconate => glycerate-3P (module M00308, partly present)
Step 1: D-Gluconic acid <=> 2-Dehydro-3-deoxy-D-gluconate. Reaction R01538. No gene is listed for this step.
Step 2: 2-Dehydro-3-deoxy-D-gluconate <=> 2-Dehydro-3-deoxy-6-phospho-D-gluconate. ATP + 2-Dehydro-3-deoxy-D-gluconate <=> ADP + 2-Dehydro-3-deoxy-6-phospho-D-gluconate (R01541, EC 2.7.1.45). Catalysed by 2-dehydro-3-deoxygluconokinase: kdgK (ATTO_00840).
Step 3: 2-Dehydro-3-deoxy-6-phospho-D-gluconate <=> D-Glyceraldehyde 3-phosphate + Pyruvate (R05605, EC 4.1.2.14). Catalysed by 2-dehydro-3-deoxyphosphogluconate aldolase / (4S)-4-hydroxy-2-oxoglutarate aldolase: ATTO_00830.
Step 4: D-Glyceraldehyde 3-phosphate <=> 3-Phospho-D-glyceroyl phosphate. Reaction R01061 (gapA), as in step 3 of module M00165.
Step 5: 3-Phospho-D-glyceroyl phosphate <=> 3-Phospho-D-glycerate. Reaction R01512 (pgk), as in step 2 of module M00165.

C4-dicarboxylic acid cycle, phosphoenolpyruvate carboxykinase type (module M00170, partly present)
Step 1: Phosphoenolpyruvate <=> Oxaloacetate. Orthophosphate + Oxaloacetate <=> H2O + Phosphoenolpyruvate + CO2 (R00345, EC 4.1.1.31). Catalysed by phosphoenolpyruvate carboxylase: ppc (ATTO_05910).
Step 2: Oxaloacetate <=> L-Aspartate. Reaction R00355. No gene is listed for this step.
Step 3: L-Aspartate <=> Oxaloacetate. Reaction R00355. No gene is listed for this step.
Step 4: Oxaloacetate <=> Phosphoenolpyruvate. ATP + Oxaloacetate <=> ADP + Phosphoenolpyruvate + CO2 (R00341, EC 4.1.1.49). Catalysed by phosphoenolpyruvate carboxykinase (ATP): pckA (ATTO_10640).

Further reactions
* Acetaldehyde <=> Acetyl-CoA. Acetaldehyde + CoA + NAD+ <=> Acetyl-CoA + NADH + H+ (R00228, EC 1.2.1.10). Catalysed by acetaldehyde dehydrogenase / alcohol dehydrogenase: adhE1 (ATTO_11560).
* Acetyl-CoA <=> Pyruvate. 2 Reduced ferredoxin + Acetyl-CoA + CO2 + 2 H+ <=> 2 Oxidized ferredoxin + Pyruvate + CoA (R01196, EC 1.2.7.1). Catalysed by pyruvate-ferredoxin/flavodoxin oxidoreductase: ATTO_00630, poR (ATTO_15340).
* Acetyl-CoA <=> Pyruvate. Pyruvate + CoA + Oxidized flavodoxin <=> Acetyl-CoA + CO2 + Reduced flavodoxin (R10866, EC 1.2.8.1). Catalysed by pyruvate-ferredoxin/flavodoxin oxidoreductase: ATTO_00630, poR.
* Pyruvate <=> Phosphoenolpyruvate. ATP + Pyruvate + Orthophosphate <=> AMP + Phosphoenolpyruvate + Diphosphate (R00206, EC 2.7.9.1). Catalysed by pyruvate, orthophosphate dikinase: ATTO_10030.
* Isocitrate <=> cis-Aconitate. Isocitrate <=> cis-Aconitate + H2O (R01900, EC 4.2.1.3). Catalysed by aconitate hydratase: acn (ATTO_10340).
* cis-Aconitate <=> Citrate. Citrate <=> cis-Aconitate + H2O (R01325, EC 4.2.1.3). Catalysed by aconitate hydratase: acn.
* Oxaloacetate + Acetyl-CoA <=> Citrate. Citrate + CoA <=> Acetyl-CoA + H2O + Oxaloacetate (R00351, EC 2.3.3.1, 2.3.3.5). Catalysed by citrate synthase: ATTO_06200.
* 2-Oxoglutarate <=> L-Glutamate. L-Glutamate + NADP+ + H2O <=> 2-Oxoglutarate + Ammonia + NADPH + H+ (R00248, EC 1.4.1.13, 1.4.1.4). Catalysed by glutamate dehydrogenase (NADP+): gdhA (ATTO_09040); glutamate synthase (NADPH) large chain: ATTO_13680; glutamate synthase (NADPH) small chain: aspB_1 (ATTO_05210), gltD (ATTO_13670).
* D-Glycerate <=> 2-Phospho-D-glycerate. D-Glycerate + ATP <=> 2-Phospho-D-glycerate + ADP (R08572, EC 2.7.1.165). Catalysed by glycerate 2-kinase: ATTO_11800.
* 2-Phospho-D-glycerate <=> Phosphoenolpyruvate. 2-Phospho-D-glycerate <=> Phosphoenolpyruvate + H2O (R00658, EC 4.2.1.11). Catalysed by enolase 1/2/3: eno (ATTO_13540).
* (3S)-3-Hydroxyadipyl-CoA <=> 3-Oxoadipyl-CoA. (3S)-3-Hydroxyadipyl-CoA + NAD+ <=> 3-Oxoadipyl-CoA + NADH + H+ (R06941, EC 1.1.1.157). Catalysed by 3-hydroxybutyryl-CoA dehydrogenase: ATTO_15160.
* Formate + Tetrahydrofolate <=> 10-Formyltetrahydrofolate. Tetrahydrofolate + Formate + ATP <=> ADP + Orthophosphate + 10-Formyltetrahydrofolate (R00943, EC 6.3.4.3). Catalysed by formate--tetrahydrofolate ligase: fhs (ATTO_13300).
* 10-Formyltetrahydrofolate <=> 5,10-Methenyltetrahydrofolate. 5,10-Methenyltetrahydrofolate + H2O <=> 10-Formyltetrahydrofolate + H+ (R01655, EC 3.5.4.9). Catalysed by methylenetetrahydrofolate dehydrogenase (NADP+) / methenyltetrahydrofolate cyclohydrolase: folD (ATTO_10820).
* 5,10-Methenyltetrahydrofolate <=> 5,10-Methylenetetrahydrofolate. 5,10-Methylenetetrahydrofolate + NADP+ <=> 5,10-Methenyltetrahydrofolate + NADPH (R01220, EC 1.5.1.5). Catalysed by methylenetetrahydrofolate dehydrogenase (NADP+) / methenyltetrahydrofolate cyclohydrolase: folD.
* 5,10-Methylenetetrahydrofolate <=> 5-Methyltetrahydrofolate. 5-Methyltetrahydrofolate + NAD+ <=> 5,10-Methylenetetrahydrofolate + NADH + H+ (R07168, EC 1.5.1.54). Catalysed by methylenetetrahydrofolate reductase (NADH): metF (ATTO_16190).
* D-Galactonate <=> 2-Dehydro-3-deoxy-D-galactonate. D-Galactonate <=> 2-Dehydro-3-deoxy-D-galactonate + H2O (R03033, EC 4.2.1.6). Catalysed by galactonate dehydratase: dgoA_1 (ATTO_15290).
* L-Aspartate <=> 4-Phospho-L-aspartate. ATP + L-Aspartate <=> ADP + 4-Phospho-L-aspartate (R00480, EC 2.7.2.4). Catalysed by aspartate kinase: lysC (ATTO_12020).
* 4-Phospho-L-aspartate <=> L-Aspartate 4-semialdehyde. L-Aspartate 4-semialdehyde + Orthophosphate + NADP+ <=> 4-Phospho-L-aspartate + NADPH + H+ (R02291, EC 1.2.1.11). Catalysed by aspartate-semialdehyde dehydrogenase: ATTO_12010.
* Ascorbate <=> L-Ascorbate 6-phosphate. Protein N(pi)-phospho-L-histidine + Ascorbate <=> Protein histidine + L-Ascorbate 6-phosphate (R07671, EC 2.7.1.194). Catalysed by ascorbate PTS system EIIB component: ATTO_00930, ATTO_02110; ascorbate PTS system EIIC component: ATTO_00920.
* D-Altronate <=> 2-Dehydro-3-deoxy-D-gluconate. D-Altronate <=> 2-Dehydro-3-deoxy-D-gluconate + H2O (R01540, EC 4.2.1.7). Catalysed by altronate dehydratase small subunit: ATTO_13010; altronate dehydratase large subunit: uxaA (ATTO_13000).
* D-Fructose 6-phosphate <=> D-Fructose 1,6-bisphosphate. ATP + D-Fructose 6-phosphate <=> ADP + D-Fructose 1,6-bisphosphate (R00756, EC 2.7.1.11). Catalysed by ATP-dependent phosphofructokinase / diphosphate-dependent phosphofructokinase: pfp (ATTO_15750), pfkA3 (ATTO_16420).
* (Z)-But-2-ene-1,2,3-tricarboxylate <=> (2S,3R)-3-Hydroxybutane-1,2,3-tricarboxylate. (2S,3R)-3-Hydroxybutane-1,2,3-tricarboxylate <=> (Z)-But-2-ene-1,2,3-tricarboxylate + H2O (R04425, EC 4.2.1.99). Catalysed by aconitate hydratase A / 2-methylisocitrate dehydratase: acn.
* Acetaldehyde <=> Acetate. Acetaldehyde + NAD+ + H2O <=> Acetate + NADH + H+ (R00710, EC 1.2.1.3). Catalysed by aldehyde dehydrogenase (NAD+): ATTO_16330.
* Ethylene glycol <=> Glycolaldehyde. Ethylene glycol + NAD+ <=> Glycolaldehyde + NADH + H+ (R01781, EC 1.1.1.77). Catalysed by lactaldehyde reductase: ATTO_12940.
* Pyruvate <=> Phosphoenolpyruvate. ATP + Pyruvate <=> ADP + Phosphoenolpyruvate (R00200, EC 2.7.1.40). Catalysed by pyruvate kinase: pyk (ATTO_14590).
* Pyruvate <=> Acetyl-CoA. Acetyl-CoA + Formate <=> CoA + Pyruvate (R00212, EC 2.3.1.54). Catalysed by formate C-acetyltransferase: pflB (ATTO_03190).
* (S)-3-Hydroxybutanoyl-CoA <=> Acetoacetyl-CoA. (S)-3-Hydroxybutanoyl-CoA + NADP+ <=> Acetoacetyl-CoA + NADPH + H+ (R01976, EC 1.1.1.157). Catalysed by 3-hydroxybutyryl-CoA dehydrogenase: ATTO_15160.
* L-Glutamate <=> L-Glutamine. 2 L-Glutamate + NADP+ <=> L-Glutamine + 2-Oxoglutarate + NADPH + H+ (R00114, EC 1.4.1.13). Catalysed by glutamate synthase (NADPH) large chain: ATTO_13680; glutamate synthase (NADPH) small chain: aspB_1, gltD.
* L-Glutamate <=> L-Glutamyl-tRNA(Glu). tRNA(Glu) + L-Glutamate + ATP <=> L-Glutamyl-tRNA(Glu) + Diphosphate + AMP (R05578, EC 6.1.1.17). Catalysed by glutamyl-tRNA synthetase: gltX (ATTO_06760), gluQ (ATTO_16730).
* Isocitrate <=> 2-Oxoglutarate. Isocitrate + NAD+ <=> 2-Oxoglutarate + CO2 + NADH + H+ (R00709, EC 1.1.1.41). Catalysed by isocitrate dehydrogenase (NAD+): ATTO_14300.
* 3-Phospho-D-glycerate <=> 3-Phosphonooxypyruvate. 3-Phospho-D-glycerate + NAD+ <=> 3-Phosphonooxypyruvate + NADH + H+ (R01513, EC 1.1.1.95). Catalysed by D-3-phosphoglycerate dehydrogenase / 2-oxoglutarate reductase: ATTO_13140.
* D-Fructose 6-phosphate <=> D-Fructose 1,6-bisphosphate. Diphosphate + D-Fructose 6-phosphate <=> Orthophosphate + D-Fructose 1,6-bisphosphate (R00764, EC 2.7.1.90). Catalysed by ATP-dependent phosphofructokinase / diphosphate-dependent phosphofructokinase: pfp, pfkA3.
* D-Ribose 5-phosphate <=> 5-Phospho-alpha-D-ribose 1-diphosphate. ATP + D-Ribose 5-phosphate <=> AMP + 5-Phospho-alpha-D-ribose 1-diphosphate (R01049, EC 2.7.6.1). Catalysed by ribose-phosphate pyrophosphokinase: prs (ATTO_05360).
* L-Serine <=> O-Acetyl-L-serine. L-Serine + Acetyl-CoA <=> O-Acetyl-L-serine + CoA (R00586, EC 2.3.1.30). Catalysed by serine O-acetyltransferase: cysE (ATTO_04570).
* Hydrogen sulfide + O-Acetyl-L-serine <=> Acetate + L-Cysteine. O-Acetyl-L-serine + Hydrogen sulfide <=> L-Cysteine + Acetate (R00897, EC 2.5.1.47). Catalysed by cysteine synthase: ATTO_06330, cysK (ATTO_11520).
* 2-Phospho-D-glycerate <=> 3-Phospho-D-glycerate (R01518, EC 5.4.2.11, 5.4.2.12). Catalysed by 2,3-bisphosphoglycerate-dependent phosphoglycerate mutase: gpmA (ATTO_13800); 2,3-bisphosphoglycerate-independent phosphoglycerate mutase: gpmI (ATTO_06600).
* alpha-D-Glucose 6-phosphate <=> beta-D-Fructose 6-phosphate (R02740, EC 5.3.1.9). Catalysed by glucose-6-phosphate isomerase: pgi.
* 2-Dehydro-3-deoxy-D-gluconate <=> (4S)-4,6-Dihydroxy-2,5-dioxohexanoate. 2-Dehydro-3-deoxy-D-gluconate + NAD+ <=> (4S)-4,6-Dihydroxy-2,5-dioxohexanoate + NADH + H+ (R01542, EC 1.1.1.127). Catalysed by 2-dehydro-3-deoxy-D-gluconate 5-dehydrogenase: ATTO_00850.
* L-Aspartate 4-semialdehyde <=> (2S,4S)-4-Hydroxy-2,3,4,5-tetrahydrodipicolinate. L-Aspartate 4-semialdehyde + Pyruvate <=> (2S,4S)-4-Hydroxy-2,3,4,5-tetrahydrodipicolinate + H2O (R10147, EC 4.3.3.7). Catalysed by 4-hydroxy-tetrahydrodipicolinate synthase: ATTO_08490.
* Ammonia <=> L-Glutamine. ATP + L-Glutamate + Ammonia <=> ADP + Orthophosphate + L-Glutamine (R00253, EC 6.3.1.2). Catalysed by glutamine synthetase: ATTO_09120, glnA (ATTO_13780).
* Carbamoyl phosphate <=> Ammonia + CO2. ATP + Ammonia + HCO3- <=> ADP + Carbamoyl phosphate + H2O (R00150, EC 2.7.2.2). Catalysed by carbamate kinase: arcC-4_1 (ATTO_03640), arcC-4_2 (ATTO_16580).
* D-Glucose 1-phosphate <=> UDP-glucose. UTP + D-Glucose 1-phosphate <=> Diphosphate + UDP-glucose (R00289, EC 2.7.7.9). Catalysed by UTP--glucose-1-phosphate uridylyltransferase: galU (ATTO_02050).
* (R)-Lactate <=> Pyruvate. (R)-Lactate + NAD+ <=> Pyruvate + NADH + H+ (R00704, EC 1.1.1.28). Catalysed by D-lactate dehydrogenase: ldhA (ATTO_14580).
* Ethanol <=> Acetaldehyde. Ethanol + NAD+ <=> Acetaldehyde + NADH + H+ (R00754, EC 1.1.1.1). Catalysed by acetaldehyde dehydrogenase / alcohol dehydrogenase: adhE1.
* D-Fructose 1-phosphate <=> Glycerone phosphate. D-Fructose 1-phosphate <=> Glycerone phosphate + D-Glyceraldehyde (R02568, EC 4.1.2.13). Catalysed by fructose-bisphosphate aldolase, class II: ATTO_13640.
* beta-D-Glucose <=> beta-D-Glucose 6-phosphate. ATP + beta-D-Glucose <=> ADP + beta-D-Glucose 6-phosphate (R01600, EC 2.7.1.2). Catalysed by glucokinase: ATTO_15110.
* alpha-D-Glucose <=> alpha-D-Glucose 6-phosphate. ATP + alpha-D-Glucose <=> ADP + alpha-D-Glucose 6-phosphate (R01786, EC 2.7.1.2). Catalysed by glucokinase: ATTO_15110.
* D-Glucose 1-phosphate <=> alpha-D-Glucose 6-phosphate (R00959, EC 5.4.2.2). Catalysed by phosphoglucomutase: ATTO_06350.
* Butanal <=> Butanoyl-CoA. Butanal + CoA + NAD+ <=> Butanoyl-CoA + NADH + H+ (R01172, EC 1.2.1.10). Catalysed by acetaldehyde dehydrogenase / alcohol dehydrogenase: adhE1.
* O-Phospho-L-homoserine <=> L-Threonine. O-Phospho-L-homoserine + H2O <=> L-Threonine + Orthophosphate (R01466, EC 4.2.3.1). Catalysed by threonine synthase: thrC (ATTO_12040).
* L-Threonine <=> Glycine. L-Threonine <=> Glycine + Acetaldehyde (R00751, EC 4.1.2.48). Catalysed by threonine aldolase: ATTO_14160.
* L-Homoserine <=> L-Aspartate 4-semialdehyde. L-Homoserine + NAD+ <=> L-Aspartate 4-semialdehyde + NADH + H+ (R01773, EC 1.1.1.3). Catalysed by homoserine dehydrogenase: ATTO_12030.
* L-Homoserine <=> L-Aspartate 4-semialdehyde. L-Homoserine + NADP+ <=> L-Aspartate 4-semialdehyde + NADPH + H+ (R01775, EC 1.1.1.3). Catalysed by homoserine dehydrogenase: ATTO_12030.
* L-Homoserine <=> O-Succinyl-L-homoserine. Succinyl-CoA + L-Homoserine <=> CoA + O-Succinyl-L-homoserine (R01777, EC 2.3.1.46). Catalysed by homoserine O-succinyltransferase/O-acetyltransferase: metA (ATTO_01110).
* L-Rhamnulose 1-phosphate <=> (S)-Lactaldehyde + Glycerone phosphate. L-Rhamnulose 1-phosphate <=> Glycerone phosphate + (S)-Lactaldehyde (R02263, EC 4.1.2.19). Catalysed by rhamnulose-1-phosphate aldolase: rhaD (ATTO_00490).
* D-Fructose <=> D-Fructose 1-phosphate. Protein N(pi)-phospho-L-histidine + D-Fructose <=> Protein histidine + D-Fructose 1-phosphate (R03232, EC 2.7.1.202). Catalysed by fructose PTS system EIIA component: ATTO_11440; fructose PTS system EIIB component: ATTO_02480; fructose PTS system EIIBC or EIIC component: ATTO_02570, ATTO_04310.
* D-Allose 6-phosphate <=> D-Allulose 6-phosphate (R09030, EC 5.3.1.6). Catalysed by ribose 5-phosphate isomerase B: ATTO_01910.
* D-Allulose 6-phosphate <=> D-Fructose 6-phosphate (R09031, EC 5.1.3.-). Catalysed by D-allulose-6-phosphate 3-epimerase: ATTO_02470.
* O-Phospho-L-serine <=> 3-Phosphonooxypyruvate. O-Phospho-L-serine + 2-Oxoglutarate <=> 3-Phosphonooxypyruvate + L-Glutamate (R04173, EC 2.6.1.52). Catalysed by phosphoserine aminotransferase: ATTO_13130.
* Chloroacetaldehyde <=> Chloroacetic acid. Chloroacetaldehyde + NAD+ + H2O <=> Chloroacetic acid + NADH + H+ (R05286, EC 1.2.1.3). Catalysed by aldehyde dehydrogenase (NAD+): ATTO_16330.
* trans-3-Chloro-2-propene-1-ol <=> trans-3-Chloroallyl aldehyde. trans-3-Chloro-2-propene-1-ol + NAD+ <=> trans-3-Chloroallyl aldehyde + NADH + H+ (R05233, EC 1.1.1.1). Catalysed by acetaldehyde dehydrogenase / alcohol dehydrogenase: adhE1.
* trans-3-Chloroallyl aldehyde <=> trans-3-Chloroacrylic acid. trans-3-Chloroallyl aldehyde + H2O <=> trans-3-Chloroacrylic acid + 2 H+ (R05237, EC 1.2.1.3). Catalysed by aldehyde dehydrogenase (NAD+): ATTO_16330.
* cis-3-Chloro-2-propene-1-ol <=> cis-3-Chloroallyl aldehyde. cis-3-Chloro-2-propene-1-ol + NAD+ <=> cis-3-Chloroallyl aldehyde + NADH + H+ (R05234, EC 1.1.1.1). Catalysed by acetaldehyde dehydrogenase / alcohol dehydrogenase: adhE1.
* cis-3-Chloroallyl aldehyde <=> cis-3-Chloroacrylic acid. cis-3-Chloroallyl aldehyde + H2O <=> cis-3-Chloroacrylic acid + 2 H+ (R05238, EC 1.2.1.3). Catalysed by aldehyde dehydrogenase (NAD+): ATTO_16330.
* 1-Hydroxymethylnaphthalene <=> 1-Naphthaldehyde. 1-Hydroxymethylnaphthalene + NAD+ <=> 1-Naphthaldehyde + NADH + H+ (R06917, EC 1.1.1.1). Catalysed by acetaldehyde dehydrogenase / alcohol dehydrogenase: adhE1.
* (2-Naphthyl)methanol <=> 2-Naphthaldehyde. (2-Naphthyl)methanol + NAD+ <=> 2-Naphthaldehyde + NADH + H+ (R06927, EC 1.1.1.1). Catalysed by acetaldehyde dehydrogenase / alcohol dehydrogenase: adhE1.
* beta-L-Fucopyranose <=> L-Fucono-1,5-lactone. beta-L-Fucopyranose + NADP+ <=> L-Fucono-1,5-lactone + NADPH + H+ (R13105, EC 1.1.1.435). Catalysed by L-fucose dehydrogenase: fabG (ATTO_12990).

Other genes on the map
* fucU (ATTO_12960): fucose isomerase [K02431; EC 5.1.3.29]

Modules complete in this genome
* Pentose phosphate pathway, non-oxidative phase, fructose-6P => ribose-5P (M00007)
* Phosphate acetyltransferase-acetate kinase pathway, acetyl-CoA => acetate (M00579)
